One subsystem of 519441.6 (emmamglass/PATHGENN), a genome-scale metabolic model of Streptobacillus moniliformis DSM 12112: 4 reactions and 1 gene.
The model file names no subsystems; reactions are grouped by the subsystem or pathway that their identifiers have in BiGG, VMH, KEGG or MetaCyc, so a group may be only a fragment of its pathway.
Identifiers like hhy:Halhy_6584 are KEGG genes, often of other species, which seem to stand in for this genome's matching genes.

1. 5alpha-cholest-7-en-3beta-ol, NAD(P)H:oxygen 5-oxidoreductase, EC 1.14.21.6
   Episterol + NADP <-> 5-Dehydroepisterol + NADPH + H+  (cytosol)
   Genes: hhy:Halhy_6584

2. R07491, EC 1.14.21.6, 1.3.3.-
   Episterol <-> 2 H+ + 5-Dehydroepisterol  (cytosol)
   Genes: hhy:Halhy_6584

3. rxn07317, EC 1.14.21.6
   delta7-Avenasterol <-> 5-Dehydroavenasterol + 2 H+  (cytosol)
   Genes: hhy:Halhy_6584

4. Delta7-Sterol-C5(6)-Desaturase, EC 1.14.21.6
   Lathosterol + NADPH + O2 + H+ -> Provitamin D3 + 2 H2O + NADP  (cytosol)
   Genes: hhy:Halhy_6584

Subsystem: Steroid biosynthesis